One subsystem of AGORA 1.03 Erysipelotrichaceae bacterium 5_2_54FAA, a genome-scale metabolic model of Erysipelotrichaceae bacterium 5_2_54FAA: 5 reactions and 2 genes.

1. Cobinamide adenyltransferase, EC 2.5.1.17
   ATP + Cobinamide + proton <-> Adenosyl cobinamide + triphosphate(5-)  (cytosol)
   Genes: 552396.3.peg.2616

2. cob(I)alamin adenosyltransferase, EC 2.5.1.17
   ATP + Cob(I)alamin + proton <-> Adenosylcobalamin + triphosphate(5-)  (cytosol)
   Genes: 552396.3.peg.2616

3. cob(I)yrinic acid a,c-diamide adenosyltransferase, EC 2.5.1.17
   ATP + Cob(I)yrinate a,c diamide + proton -> Adenosyl cobyrinate diamide + triphosphate(5-)  (cytosol)
   Genes: 552396.3.peg.2616

4. uroporphyrinogen methyltransferase, EC 2.1.1.107
   2 S-Adenosyl-L-methionine + Uroporphyrinogen III -> 2 S-Adenosyl-L-homocysteine + dihydrosirohydrochlorin + proton  (cytosol)
   Genes: 552396.3.peg.2660

5. sirohydrochlorin dehydrogenase (NAD), EC 1.3.1.76
   dihydrosirohydrochlorin + Nicotinamide adenine dinucleotide -> proton + Nicotinamide adenine dinucleotide - reduced + sirohydrochlorin  (cytosol)
   Genes: 552396.3.peg.2660

Subsystem: Vitamin B12 metabolism